Transport, extracellular in Anaerostipes caccae DSM 14662
Subsystem of AGORA 1.03 Anaerostipes caccae DSM 14662, a genome-scale metabolic model of Anaerostipes caccae DSM 14662. It holds 123 reactions and 212 genes.

- 4-Aminobutanoate [extracellular space] + H+ [extracellular space] <-> 4-Aminobutanoate [cytosol] + H+ [cytosol]. Transport of 4-Aminobutyrate  via Proton Symport, Reversible, no gene assigned.
- acetaldehyde [extracellular space] <-> acetaldehyde [cytosol]. Acetaldehyde Reversible Transport, no gene assigned.
- N-acetyl-D-glucosamine [extracellular space] + H+ [extracellular space] <-> N-acetyl-D-glucosamine [cytosol] + H+ [cytosol]. acgam[c] transport via proton symport, no gene assigned.
- N-acetyl-D-glucosamine [extracellular space] + Phosphoenolpyruvate [cytosol] -> N-acetyl-D-glucosamine 6-phosphate(2-) [cytosol] + pyruvate [cytosol]. N-Acetyl-D-glucosamine transport via PEP:Pyr PTS, encoded by (411490.6.peg.1476 and 411490.6.peg.2190 and 411490.6.peg.2192 and 411490.6.peg.3140 and 411490.6.peg.3413 and 411490.6.peg.3414 and 411490.6.peg.48 and 411490.6.peg.738) or (411490.6.peg.1476 and 411490.6.peg.2190 and 411490.6.peg.2192 and 411490.6.peg.3413 and 411490.6.peg.48) or (411490.6.peg.2190 and 411490.6.peg.48 and 411490.6.peg.738) or (411490.6.peg.3413 and 411490.6.peg.3414 and 411490.6.peg.48).
- acetate [extracellular space] + H+ [extracellular space] <-> acetate [cytosol] + H+ [cytosol]. Acetate Reversible Transport via Proton Symport, no gene assigned.
- L-alanyl-L-aspartate [extracellular space] + ATP [cytosol] + H2O [cytosol] -> ADP [cytosol] + L-alanyl-L-aspartate [cytosol] + H+ [cytosol] + phosphate [cytosol]. L-alanyl-L-aspartate transport via ABC system, encoded by 411490.6.peg.2690.
- L-alanyl-L-glutamine [extracellular space] + ATP [cytosol] + H2O [cytosol] -> ADP [cytosol] + L-alanyl-L-glutamine [cytosol] + H+ [cytosol] + phosphate [cytosol]. L-alanyl-L-glutamine transport via ABC system, encoded by 411490.6.peg.2690.
- L-alanyl-L-glutamate [extracellular space] + ATP [cytosol] + H2O [cytosol] -> ADP [cytosol] + L-alanyl-L-glutamate [cytosol] + H+ [cytosol] + phosphate [cytosol]. L-alanyl-L-glutamate transport via ABC system, encoded by 411490.6.peg.2690.
- L-alanylglycine [extracellular space] + ATP [cytosol] + H2O [cytosol] -> ADP [cytosol] + L-alanylglycine [cytosol] + H+ [cytosol] + phosphate [cytosol]. L-alanylglycine transport via ABC system, encoded by 411490.6.peg.2690.
- L-alanyl-L-histidine [extracellular space] + ATP [cytosol] + H2O [cytosol] -> ADP [cytosol] + L-alanyl-L-histidine [cytosol] + H+ [cytosol] + phosphate [cytosol]. L-alanyl-L-histidine transport via ABC system, encoded by 411490.6.peg.2690.
- L-alanyl-L-leucine [extracellular space] + ATP [cytosol] + H2O [cytosol] -> ADP [cytosol] + L-alanyl-L-leucine [cytosol] + H+ [cytosol] + phosphate [cytosol]. L-alanyl-L-leucine transport via ABC system, encoded by 411490.6.peg.2690.
- L-alanyl-L-threonine [extracellular space] + ATP [cytosol] + H2O [cytosol] -> ADP [cytosol] + L-alanyl-L-threonine [cytosol] + H+ [cytosol] + phosphate [cytosol]. L-alanyl-L-threonine transport via ABC system, encoded by 411490.6.peg.2690.
- L-alanine [extracellular space] + H+ [extracellular space] <-> L-alanine [cytosol] + H+ [cytosol]. L-Alanine Reversible Transport via Proton Symport, no gene assigned.
- Arbutin [extracellular space] + Phosphoenolpyruvate [cytosol] -> Arbutin 6-phosphate [cytosol] + pyruvate [cytosol]. arbutin transport via PEP:Pyr PTS, encoded by 411490.6.peg.1882 or 411490.6.peg.1882 or 411490.6.peg.1882 or 411490.6.peg.2430 or 411490.6.peg.2430 or 411490.6.peg.2430 or 411490.6.peg.2734 or 411490.6.peg.2734 or 411490.6.peg.2734 or 411490.6.peg.2869 or 411490.6.peg.2869 or 411490.6.peg.2869 or 411490.6.peg.2990 or 411490.6.peg.2990 or 411490.6.peg.2990 or 411490.6.peg.3326 or 411490.6.peg.3326 or 411490.6.peg.3326 or 411490.6.peg.49 or 411490.6.peg.49 or 411490.6.peg.49.
- L-arabinose [extracellular space] + ATP [cytosol] + H2O [cytosol] -> ADP [cytosol] + L-arabinose [cytosol] + H+ [cytosol] + phosphate [cytosol]. L-arabinose transport via ABC system (EC 3.6.3.17), encoded by 411490.6.peg.1135 or 411490.6.peg.126.
- L-asparagine [extracellular space] + H+ [extracellular space] <-> L-asparagine [cytosol] + H+ [cytosol]. L-asparagine reversible transport via proton symport, no gene assigned.
- arsenite [extracellular space] <-> arsenite [cytosol]. arsenite transport via diffusion, encoded by 411490.6.peg.3374.
- arsenate [extracellular space] <-> arsenate [cytosol]. Arsenate transport via permease, encoded by 411490.6.peg.3374.
- L-aspartate(1-) [extracellular space] + H+ [extracellular space] <-> L-aspartate(1-) [cytosol] + H+ [cytosol]. L-aspartate reversible transport via proton symport, no gene assigned.
- (R)-3-hydroxybutyrate [extracellular space] <-> (R)-3-hydroxybutyrate [cytosol]. Transport of (R)-3-hydroxybutanoate [extraorganism-cytosol](passive), encoded by 411490.6.peg.3025 or 411490.6.peg.3203.
- ATP [cytosol] + Biotin [extracellular space] + H2O [cytosol] -> ADP [cytosol] + Biotin [cytosol] + H+ [cytosol] + phosphate [cytosol]. Biotin transport via ABC system, encoded by 411490.6.peg.3378.
- butyrate [extracellular space] + H+ [extracellular space] <-> butyrate [cytosol] + H+ [cytosol]. Butyrate Transport via Proton Symport, Reversible, no gene assigned.
- ATP [cytosol] + calcium(2+) [extracellular space] + H2O [cytosol] -> ADP [cytosol] + calcium(2+) [cytosol] + H+ [cytosol] + phosphate [cytosol]. calcium transport via ABC system (EC 3.6.3, 3.6.3.8), no gene assigned.
- ATP [cytosol] + Cadmium [cytosol] + H2O [cytosol] -> ADP [cytosol] + Cadmium [extracellular space] + H+ [cytosol] + phosphate [cytosol]. cadmium transport out via ABC system (EC 3.6.3.3, 3.6.3.46), encoded by 411490.6.peg.1488 or 411490.6.peg.1577.
- cellobiose [extracellular space] + Phosphoenolpyruvate [cytosol] -> 6-Phospho-beta-D-glucosyl-(1,4)-D-glucose [cytosol] + pyruvate [cytosol]. cellobiose transport via PEPPyr PTS, encoded by (411490.6.peg.1133 and 411490.6.peg.1146 and 411490.6.peg.1147 and 411490.6.peg.1148 and 411490.6.peg.3493) or (411490.6.peg.1133 and 411490.6.peg.3493).
- ATP [cytosol] + L-cysteinylglycine [extracellular space] + H2O [cytosol] -> ADP [cytosol] + L-cysteinylglycine [cytosol] + H+ [cytosol] + phosphate [cytosol]. L-cysteinylglycine transport via ABC system, encoded by 411490.6.peg.2690.
- ATP [cytosol] + Choline [extracellular space] + H2O [cytosol] -> ADP [cytosol] + Choline [cytosol] + H+ [cytosol] + phosphate [cytosol]. choline transport via ABC system, encoded by 411490.6.peg.3499.
- ATP [cytosol] + Choline sulfate [extracellular space] + H2O [cytosol] -> ADP [cytosol] + Choline sulfate [cytosol] + H+ [cytosol] + phosphate [cytosol]. Choline ABC transport, encoded by 411490.6.peg.3499.
- ATP [cytosol] + N,N-diacetylchitobiose [extracellular space] + H2O [cytosol] -> ADP [cytosol] + N,N-diacetylchitobiose [cytosol] + H+ [cytosol] + phosphate [cytosol]. Chitobiose transport via ABC system, no gene assigned.
- CO2 [extracellular space] <-> CO2 [cytosol]. CO2 Transporter via Diffusion, no gene assigned.
- Co2+ [cytosol] <-> Co2+ [extracellular space]. cobalt transport in/out via permease (no H+), encoded by 411490.6.peg.3311 or 411490.6.peg.456 or 411490.6.peg.92.
- ATP [cytosol] + L-Carnitine [extracellular space] + H2O [cytosol] -> ADP [cytosol] + L-Carnitine [cytosol] + H+ [cytosol] + phosphate [cytosol]. L-carnitine transport via ABC system, encoded by 411490.6.peg.3499.
- chromate [cytosol] + H+ [extracellular space] <-> chromate [extracellular space] + H+ [cytosol]. chromate transport out via proton antiport, encoded by 411490.6.peg.1821 or 411490.6.peg.3253.
- L-cysteine [extracellular space] + H+ [extracellular space] <-> L-cysteine [cytosol] + H+ [cytosol]. L-cysteine reversible transport via proton symport, no gene assigned.
- H+ [extracellular space] + (R)-lactate [extracellular space] <-> H+ [cytosol] + (R)-lactate [cytosol]. D-Lactate Transport via Proton Symport, no gene assigned.
- ethanol [extracellular space] <-> ethanol [cytosol]. Ethanol Reversible Transport, no gene assigned.
- ATP [cytosol] + Fe2+ [extracellular space] + H2O [cytosol] -> ADP [cytosol] + Fe2+ [cytosol] + H+ [cytosol] + phosphate [cytosol]. iron (II) transport via ABC system, encoded by 411490.6.peg.3243 or 411490.6.peg.604 or 411490.6.peg.622.
- ATP [cytosol] + Fe3+ [extracellular space] + H2O [cytosol] -> ADP [cytosol] + Fe3+ [cytosol] + H+ [cytosol] + phosphate [cytosol]. iron (III) transport via ABC system (EC 3.6.3.30), no gene assigned.
- ATP [cytosol] + Ferrichrome [extracellular space] + H2O [cytosol] -> ADP [cytosol] + Ferrichrome [cytosol] + H+ [cytosol] + phosphate [cytosol]. Ferrichrome transport via ABC module, encoded by 411490.6.peg.2771.
- Formate [extracellular space] + H+ [extracellular space] <-> Formate [cytosol] + H+ [cytosol]. formate transport in via proton symport, no gene assigned.
- D-Fructose [extracellular space] + Phosphoenolpyruvate [cytosol] -> D-Fructose 1-phosphate [cytosol] + pyruvate [cytosol]. D-fructose transport via PEP:Pyr PTS, encoded by 411490.6.peg.1937 or 411490.6.peg.3422 or 411490.6.peg.3422 or 411490.6.peg.3422 or (411490.6.peg.642 and 411490.6.peg.643 and 411490.6.peg.645) or (411490.6.peg.729 and 411490.6.peg.730) or (411490.6.peg.870 and 411490.6.peg.871) or (411490.6.peg.924 and 411490.6.peg.925).
- D-Fructose [extracellular space] + H+ [extracellular space] <-> D-Fructose [cytosol] + H+ [cytosol]. D-fructose transport in via proton symport reversible, no gene assigned.
- galactitol [extracellular space] + Phosphoenolpyruvate [cytosol] -> Galactitol 1-phosphate [cytosol] + pyruvate [cytosol]. Galactitol transport via PEP:Pyr PTS, encoded by (411490.6.peg.1047 and 411490.6.peg.1048) or 411490.6.peg.1478 or (411490.6.peg.1584 and 411490.6.peg.1585) or (411490.6.peg.2112 and 411490.6.peg.2113 and 411490.6.peg.2114 and 411490.6.peg.3224 and 411490.6.peg.3225 and 411490.6.peg.3228 and 411490.6.peg.3231 and 411490.6.peg.95 and 411490.6.peg.97) or (411490.6.peg.2186 and 411490.6.peg.2188 and 411490.6.peg.752 and 411490.6.peg.753 and 411490.6.peg.754) or (411490.6.peg.2623 and 411490.6.peg.2624 and 411490.6.peg.2625) or (411490.6.peg.267 and 411490.6.peg.269) or (411490.6.peg.3512 and 411490.6.peg.3513 and 411490.6.peg.3514) or (411490.6.peg.555 and 411490.6.peg.558 and 411490.6.peg.560).
- ATP [cytosol] + D-Galactose [extracellular space] + H2O [cytosol] -> ADP [cytosol] + D-Galactose [cytosol] + H+ [cytosol] + phosphate [cytosol]. D-galactose transport via ABC system (EC 3.6.3.17), no gene assigned.
- glycolaldehyde [extracellular space] <-> glycolaldehyde [cytosol]. Glycoaldehydye reversible transport, no gene assigned.
- ATP [cytosol] + D-glucose [extracellular space] + H2O [cytosol] -> ADP [cytosol] + D-glucose [cytosol] + H+ [cytosol] + phosphate [cytosol]. D-glucose transport via ABC system (EC 3.6.3.17), encoded by 411490.6.peg.1135 or 411490.6.peg.126.
- D-glucose [extracellular space] + Phosphoenolpyruvate [cytosol] -> D-Glucose 6-phosphate [cytosol] + pyruvate [cytosol]. D-glucose transport via PEP:Pyr PTS, encoded by 411490.6.peg.2864.
- ATP [cytosol] + L-glutamine [extracellular space] + H2O [cytosol] -> ADP [cytosol] + L-glutamine [cytosol] + H+ [cytosol] + phosphate [cytosol]. L-glutamine transport via ABC system (EC 3.6.3.21), encoded by (411490.6.peg.2692 and 411490.6.peg.2823) or (411490.6.peg.2692 and 411490.6.peg.3315).
- L-glutamate(1-) [extracellular space] + H+ [extracellular space] <-> L-glutamate(1-) [cytosol] + H+ [cytosol]. L-glutamate transport via proton symport, reversible, encoded by 411490.6.peg.2025 or 411490.6.peg.2131.
- ATP [cytosol] + Glycyl-L-asparagine [extracellular space] + H2O [cytosol] -> ADP [cytosol] + Glycyl-L-asparagine [cytosol] + H+ [cytosol] + phosphate [cytosol]. Glycyl-L-asparagine transport via ABC system, encoded by 411490.6.peg.2690.
- ATP [cytosol] + Glycyl-L-aspartate [extracellular space] + H2O [cytosol] -> ADP [cytosol] + Glycyl-L-aspartate [cytosol] + H+ [cytosol] + phosphate [cytosol]. Glycyl-L-aspartate transport via ABC system, encoded by 411490.6.peg.2690.
- ATP [cytosol] + glycine betaine [extracellular space] + H2O [cytosol] -> ADP [cytosol] + glycine betaine [cytosol] + H+ [cytosol] + phosphate [cytosol]. Glycine betaine transport via ABC system, encoded by 411490.6.peg.3072 or 411490.6.peg.3498.
- ATP [cytosol] + Glycerol 3-phosphate [extracellular space] + H2O [cytosol] -> ADP [cytosol] + Glycerol 3-phosphate [cytosol] + H+ [cytosol] + phosphate [cytosol]. sn-Glycerol 3-phosphate transport via ABC system (EC 3.6.3.20), encoded by 411490.6.peg.517.
- ATP [cytosol] + Gly-Cys [extracellular space] + H2O [cytosol] -> ADP [cytosol] + Gly-Cys [cytosol] + H+ [cytosol] + phosphate [cytosol]. Gly-Cys ABC transporter, encoded by 411490.6.peg.2690.
- Glycerol [cytosol] <-> Glycerol [extracellular space]. Glycerol Transport via Channel, encoded by 411490.6.peg.2166.
- ATP [cytosol] + Glycyl-L-glutamine [extracellular space] + H2O [cytosol] -> ADP [cytosol] + Glycyl-L-glutamine [cytosol] + H+ [cytosol] + phosphate [cytosol]. Glycyl-L-glutamine transport via ABC system, encoded by 411490.6.peg.2690.
- ATP [cytosol] + Glycyl-L-glutamate [extracellular space] + H2O [cytosol] -> ADP [cytosol] + Glycyl-L-glutamate [cytosol] + H+ [cytosol] + phosphate [cytosol]. Glycyl-L-glutamate transport via ABC system, encoded by 411490.6.peg.2690.
- Glycylleucine [extracellular space] + H+ [extracellular space] -> Glycylleucine [cytosol] + H+ [cytosol]. Transport of Glycylleucine by the Apical Pept1 Amino Acid Transporters, encoded by 411490.6.peg.2690.
- ATP [cytosol] + Glycyl-L-methionine [extracellular space] + H2O [cytosol] -> ADP [cytosol] + Glycyl-L-methionine [cytosol] + H+ [cytosol] + phosphate [cytosol]. Glycyl-L-methionine transport via ABC system, encoded by 411490.6.peg.2690.
- ATP [cytosol] + Glycylphenylalanine [extracellular space] + H2O [cytosol] -> ADP [cytosol] + Glycylphenylalanine [cytosol] + H+ [cytosol] + phosphate [cytosol]. Glycyl-L-phenylalanine transport via ABC system, encoded by 411490.6.peg.2690.
- ATP [cytosol] + Glycylproline [extracellular space] + H2O [cytosol] -> ADP [cytosol] + Glycylproline [cytosol] + H+ [cytosol] + phosphate [cytosol]. Glycyl-L-proline transport via ABC system, encoded by 411490.6.peg.2690.
- ATP [cytosol] + Glycyl-L-tyrosine [extracellular space] + H2O [cytosol] -> ADP [cytosol] + Glycyl-L-tyrosine [cytosol] + H+ [cytosol] + phosphate [cytosol]. Glycyl-L-tyrosine transport via ABC system, encoded by 411490.6.peg.2690.
- Glycine [extracellular space] + H+ [extracellular space] <-> Glycine [cytosol] + H+ [cytosol]. Glycine Reversible Transport via Proton Symport, no gene assigned.
- H2O [extracellular space] <-> H2O [cytosol]. H2O Transport via Diffusion, no gene assigned.
- ATP [cytosol] + H2O [cytosol] + Hg2+ [cytosol] -> ADP [cytosol] + H+ [cytosol] + Hg2+ [extracellular space] + phosphate [cytosol]. Mercury (Hg+2) ABC transporter, encoded by 411490.6.peg.1488 or 411490.6.peg.1577.
- H+ [extracellular space] + L-histidine [extracellular space] <-> H+ [cytosol] + L-histidine [cytosol]. L-histidine reversible transport via proton symport, no gene assigned.
- Hypoxanthine [extracellular space] <-> Hypoxanthine [cytosol]. Hypoxanthine Transport, encoded by 411490.6.peg.2997 or (411490.6.peg.3083 and 411490.6.peg.3084).
- H+ [extracellular space] + L-leucine [extracellular space] <-> H+ [cytosol] + L-leucine [cytosol]. L-leucine reversible transport via proton symport, no gene assigned.
- H+ [extracellular space] + L-lysinium(1+) [cytosol] <-> H+ [cytosol] + L-lysinium(1+) [extracellular space]. L-lysine transport out via proton antiport reversible, encoded by 411490.6.peg.895.
- H+ [extracellular space] + (S)-lactate [extracellular space] <-> H+ [cytosol] + (S)-lactate [cytosol]. L-Lactate Reversible Transport via Proton Symport, encoded by 411490.6.peg.1348.
- ATP [cytosol] + H2O [cytosol] + Maltose [extracellular space] -> ADP [cytosol] + H+ [cytosol] + Maltose [cytosol] + phosphate [cytosol]. maltose transport via ABC system (EC 3.6.3.19), encoded by 411490.6.peg.1135 or 411490.6.peg.126.
- Maltose [extracellular space] + Phosphoenolpyruvate [cytosol] -> Maltose 6-phosphate [cytosol] + pyruvate [cytosol]. maltose transport via PEP:Pyr PTS, encoded by (411490.6.peg.1476 and 411490.6.peg.2190 and 411490.6.peg.2192 and 411490.6.peg.2864 and 411490.6.peg.3413) or (411490.6.peg.1476 and 411490.6.peg.2190 and 411490.6.peg.2864 and 411490.6.peg.3140 and 411490.6.peg.3413 and 411490.6.peg.3414 and 411490.6.peg.738) or (411490.6.peg.2190 and 411490.6.peg.2192 and 411490.6.peg.2864 and 411490.6.peg.3140) or (411490.6.peg.2190 and 411490.6.peg.2864 and 411490.6.peg.738) or (411490.6.peg.2864 and 411490.6.peg.3413 and 411490.6.peg.3414).
- ATP [cytosol] + H2O [cytosol] + mannotriose (beta-1,4) [extracellular space] -> ADP [cytosol] + H+ [cytosol] + mannotriose (beta-1,4) [cytosol] + phosphate [cytosol]. mannotriose transport via ABC transporter, no gene assigned.
- ATP [cytosol] + H2O [cytosol] + D-Mannose [extracellular space] -> ADP [cytosol] + H+ [cytosol] + D-Mannose [cytosol] + phosphate [cytosol]. mannose transport via ABC transporter, no gene assigned.
- D-Mannose [extracellular space] + Phosphoenolpyruvate [cytosol] -> D-Mannose 6-phosphate [cytosol] + pyruvate [cytosol]. D-mannose transport via PEP:Pyr PTS, encoded by 411490.6.peg.1373 or (411490.6.peg.1373 and 411490.6.peg.1374) or (411490.6.peg.1422 and 411490.6.peg.1424 and 411490.6.peg.1425 and 411490.6.peg.2360 and 411490.6.peg.2361 and 411490.6.peg.2362) or (411490.6.peg.2174 and 411490.6.peg.2175 and 411490.6.peg.3132 and 411490.6.peg.3133 and 411490.6.peg.3134 and 411490.6.peg.744) or (411490.6.peg.2457 and 411490.6.peg.2458 and 411490.6.peg.2460) or (411490.6.peg.2712 and 411490.6.peg.2713 and 411490.6.peg.2714 and 411490.6.peg.2715 and 411490.6.peg.2719 and 411490.6.peg.2722 and 411490.6.peg.3175 and 411490.6.peg.3176 and 411490.6.peg.3181 and 411490.6.peg.3330 and 411490.6.peg.3333) or (411490.6.peg.2799 and 411490.6.peg.2801) or 411490.6.peg.2904 or (411490.6.peg.3143 and 411490.6.peg.3144 and 411490.6.peg.3145 and 411490.6.peg.745) or 411490.6.peg.3150 or (411490.6.peg.3321 and 411490.6.peg.3322 and 411490.6.peg.3323) or (411490.6.peg.3430 and 411490.6.peg.3431) or (411490.6.peg.54 and 411490.6.peg.55 and 411490.6.peg.56 and 411490.6.peg.61).
- H+ [extracellular space] + Melibiose [extracellular space] <-> H+ [cytosol] + Melibiose [cytosol]. Melibiose transport in via symport, reversible, encoded by 411490.6.peg.1026 or (411490.6.peg.1880 and 411490.6.peg.1881).
- ATP [cytosol] + H2O [cytosol] + L-methionyl-L-alanine [extracellular space] -> ADP [cytosol] + H+ [cytosol] + L-methionyl-L-alanine [cytosol] + phosphate [cytosol]. L-methionyl-L-alanine transport via ABC system, encoded by 411490.6.peg.2690.
- ATP [cytosol] + H2O [cytosol] + D-Methionine [extracellular space] -> ADP [cytosol] + H+ [cytosol] + D-Methionine [cytosol] + phosphate [cytosol]. D-methionine transport via ABC system, encoded by (411490.6.peg.1004 and 411490.6.peg.1006) or (411490.6.peg.1004 and 411490.6.peg.2822).
- ATP [cytosol] + H2O [cytosol] + L-Methionine Sulfoxide [extracellular space] -> ADP [cytosol] + H+ [cytosol] + L-Methionine Sulfoxide [cytosol] + phosphate [cytosol]. L-methionine S-oxide transport via ABC system, encoded by (411490.6.peg.1004 and 411490.6.peg.1006) or (411490.6.peg.1004 and 411490.6.peg.2822).
- ATP [cytosol] + H2O [cytosol] + L-methionine-R-sulfoxide [extracellular space] -> ADP [cytosol] + H+ [cytosol] + L-methionine-R-sulfoxide [cytosol] + phosphate [cytosol]. L-methionine R-oxide transport via ABC system, encoded by (411490.6.peg.1004 and 411490.6.peg.1006) or (411490.6.peg.1004 and 411490.6.peg.2822).
- ATP [cytosol] + H2O [cytosol] + L-methionine [extracellular space] -> ADP [cytosol] + H+ [cytosol] + L-methionine [cytosol] + phosphate [cytosol]. L-methionine transport via ABC system, encoded by (411490.6.peg.1004 and 411490.6.peg.1006) or (411490.6.peg.1004 and 411490.6.peg.2822).
- D-Mannitol [extracellular space] + Phosphoenolpyruvate [cytosol] -> D-Mannitol 1-phosphate [cytosol] + pyruvate [cytosol]. mannitol transport via PEP:Pyr PTS, encoded by 411490.6.peg.1645 or 411490.6.peg.202 or 411490.6.peg.202 or 411490.6.peg.634 or 411490.6.peg.638 or 411490.6.peg.638 or (411490.6.peg.69 and 411490.6.peg.72 and 411490.6.peg.73) or 411490.6.peg.72 or (411490.6.peg.903 and 411490.6.peg.905) or 411490.6.peg.905 or 411490.6.peg.910 or 411490.6.peg.910 or 411490.6.peg.974 or 411490.6.peg.974.
- ATP [cytosol] + H2O [cytosol] + Mn2+ [extracellular space] -> ADP [cytosol] + H+ [cytosol] + Mn2+ [cytosol] + phosphate [cytosol]. manganese transport via ABC system (EC 3.6.3.35), no gene assigned.
- H+ [cytosol] + Nicotinate [cytosol] <-> H+ [extracellular space] + Nicotinate [extracellular space]. Nicotinic acid transport by proton symport reversible, no gene assigned.
- H+ [extracellular space] + Sodium [cytosol] <-> H+ [cytosol] + Sodium [extracellular space]. Sodium Proton Antiporter (H:Na Is 1:1), encoded by 411490.6.peg.1215 or 411490.6.peg.1215 or 411490.6.peg.513 or 411490.6.peg.513.
- Ammonium [extracellular space] <-> Ammonium [cytosol]. Transport of Ammonium ion, encoded by 411490.6.peg.3115.
- O2 [extracellular space] <-> O2 [cytosol]. O2 Transport (Diffusion), no gene assigned.
- oxalate(2-) [cytosol] -> oxalate(2-) [extracellular space]. Oxalate secretion by diffusion, no gene assigned.
- ATP [cytosol] + H2O [cytosol] + Lead [cytosol] -> ADP [cytosol] + H+ [cytosol] + Lead [extracellular space] + phosphate [cytosol]. Lead (Pb+2) ABC transporter, encoded by 411490.6.peg.1488 or 411490.6.peg.1577.
- H+ [extracellular space] + L-phenylalanine [extracellular space] <-> H+ [cytosol] + L-phenylalanine [cytosol]. L-phenylalanine reversible transport via proton symport, no gene assigned.
- ATP [cytosol] + H2O [cytosol] + phosphate [extracellular space] -> ADP [cytosol] + H+ [cytosol] + 2 phosphate [cytosol]. phosphate transport via ABC system (EC 3.6.3.27), encoded by 411490.6.peg.2566 and 411490.6.peg.2567 and 411490.6.peg.2568 and 411490.6.peg.2569 and 411490.6.peg.3244.
- 3 Sodium [extracellular space] + phosphate [extracellular space] -> 3 Sodium [cytosol] + phosphate [cytosol]. PIt7ir, encoded by 411490.6.peg.33 or 411490.6.peg.413 or 411490.6.peg.868.
- ATP [cytosol] + H2O [cytosol] + L-proline [extracellular space] -> ADP [cytosol] + H+ [cytosol] + phosphate [cytosol] + L-proline [cytosol]. L-proline transport via ABC system, encoded by 411490.6.peg.3072 or 411490.6.peg.3498.
- Sodium [extracellular space] + L-proline [extracellular space] <-> Sodium [cytosol] + L-proline [cytosol]. proline transporter, encoded by 411490.6.peg.3236.
- ATP [cytosol] + H2O [cytosol] + Putrescine [extracellular space] -> ADP [cytosol] + H+ [cytosol] + phosphate [cytosol] + Putrescine [cytosol]. Putrescine-ABC transport (EC 3.6.3.31), encoded by (411490.6.peg.3210 and 411490.6.peg.624 and 411490.6.peg.625) or (411490.6.peg.624 and 411490.6.peg.625 and 411490.6.peg.626).
- Pyridoxamine [extracellular space] <-> Pyridoxamine [cytosol]. Transport of Pyridoxamine via Diffusion, encoded by 411490.6.peg.3076.
- Pyridoxine [extracellular space] <-> Pyridoxine [cytosol]. Transport of Pyridoxine via Diffusion, encoded by 411490.6.peg.3076.
- Pyridoxal [extracellular space] <-> Pyridoxal [cytosol]. Transport of Pyridoxal, encoded by 411490.6.peg.3076.
- ATP [cytosol] + H2O [cytosol] + Raffinose [extracellular space] -> ADP [cytosol] + H+ [cytosol] + phosphate [cytosol] + Raffinose [cytosol]. raffinose transport via ABC system (import), no gene assigned.
- H+ [extracellular space] + Riboflavin [extracellular space] <-> H+ [cytosol] + Riboflavin [cytosol]. riboflavin transport in via proton symport reversible, encoded by 411490.6.peg.968.
- Phosphoenolpyruvate [cytosol] + Salicin [extracellular space] -> pyruvate [cytosol] + Salicin 6-phosphate [cytosol]. salicin transport via PEP:Pyr PTS, encoded by 411490.6.peg.1882 or 411490.6.peg.1882 or 411490.6.peg.1882 or 411490.6.peg.2430 or 411490.6.peg.2430 or 411490.6.peg.2430 or 411490.6.peg.2734 or 411490.6.peg.2734 or 411490.6.peg.2734 or 411490.6.peg.2869 or 411490.6.peg.2869 or 411490.6.peg.2869 or 411490.6.peg.2990 or 411490.6.peg.2990 or 411490.6.peg.2990 or 411490.6.peg.3326 or 411490.6.peg.3326 or 411490.6.peg.3326 or 411490.6.peg.49 or 411490.6.peg.49 or 411490.6.peg.49.
- Phosphoenolpyruvate [cytosol] + D-glucitol [extracellular space] -> pyruvate [cytosol] + D-Sorbitol 6-phosphate [cytosol]. D sorbitol transport via PEPPyr PTS, encoded by (411490.6.peg.2443 and 411490.6.peg.2444) or (411490.6.peg.2504 and 411490.6.peg.2507 and 411490.6.peg.2508) or 411490.6.peg.2539 or 411490.6.peg.2807 or (411490.6.peg.2808 and 411490.6.peg.2809 and 411490.6.peg.2813 and 411490.6.peg.2814 and 411490.6.peg.2815) or (411490.6.peg.3063 and 411490.6.peg.3065 and 411490.6.peg.354 and 411490.6.peg.355 and 411490.6.peg.356) or 411490.6.peg.3477 or 411490.6.peg.533.
- H+ [extracellular space] + L-serine [extracellular space] <-> H+ [cytosol] + L-serine [cytosol]. L-serine reversible transport via proton symport, no gene assigned.
- H+ [extracellular space] + sulfate [extracellular space] <-> H+ [cytosol] + sulfate [cytosol]. sulfate transport in via proton symport, no gene assigned.
- ATP [cytosol] + H2O [cytosol] + Spermidine [extracellular space] -> ADP [cytosol] + H+ [cytosol] + phosphate [cytosol] + Spermidine [cytosol]. spermidine transport via ABC system (EC 3.6.3.31), encoded by (411490.6.peg.3210 and 411490.6.peg.624 and 411490.6.peg.625) or (411490.6.peg.624 and 411490.6.peg.625 and 411490.6.peg.626).
- ATP [cytosol] + H2O [cytosol] + Stachyose [extracellular space] -> ADP [cytosol] + H+ [cytosol] + phosphate [cytosol] + Stachyose [cytosol]. stachyose transport via ABC system (import), no gene assigned.
- H+ [extracellular space] + Succinate [extracellular space] <-> H+ [cytosol] + Succinate [cytosol]. succinate transport via proton symport, no gene assigned.
- Phosphoenolpyruvate [cytosol] + Sucrose [extracellular space] -> pyruvate [cytosol] + Sucrose 6-phosphate [cytosol]. sucrose transport via PEP:Pyr PTS, encoded by (411490.6.peg.1476 and 411490.6.peg.2190 and 411490.6.peg.2192 and 411490.6.peg.3413 and 411490.6.peg.569) or (411490.6.peg.1476 and 411490.6.peg.2190 and 411490.6.peg.3140 and 411490.6.peg.3413 and 411490.6.peg.3414 and 411490.6.peg.569 and 411490.6.peg.738) or (411490.6.peg.2190 and 411490.6.peg.2192 and 411490.6.peg.3140 and 411490.6.peg.569) or (411490.6.peg.2190 and 411490.6.peg.569 and 411490.6.peg.738) or (411490.6.peg.3413 and 411490.6.peg.3414 and 411490.6.peg.569).
- H+ [extracellular space] + L-threonine [extracellular space] <-> H+ [cytosol] + L-threonine [cytosol]. L-threonine reversible transport via proton symport, no gene assigned.
- H+ [extracellular space] + L-tyrosine [extracellular space] <-> H+ [cytosol] + L-tyrosine [cytosol]. L-tyrosine reversible transport via proton symport, no gene assigned.
- Urea [extracellular space] <-> Urea [cytosol]. Urea Transport via Facilitate Diffusion, no gene assigned.
- H+ [extracellular space] + Xanthine [extracellular space] -> H+ [cytosol] + Xanthine [cytosol]. xanthine transport in via proton symport, encoded by 411490.6.peg.3468.
- aldehydo-D-xylose [extracellular space] <-> aldehydo-D-xylose [cytosol]. D-Xylose Reversible Transport, encoded by 411490.6.peg.2105 or 411490.6.peg.503 or 411490.6.peg.536.
- ATP [cytosol] + H2O [cytosol] + Zinc [extracellular space] -> ADP [cytosol] + H+ [cytosol] + phosphate [cytosol] + Zinc [cytosol]. zinc transport via ABC system (EC 3.6.3.5), encoded by 411490.6.peg.1468 and 411490.6.peg.1469 and 411490.6.peg.1470.
- L-glutamate(1-) [extracellular space] + Sodium [extracellular space] -> L-glutamate(1-) [cytosol] + Sodium [cytosol]. Major Facilitator (Mfs) Tcdb:2.A.18.6.3, encoded by 411490.6.peg.2025 or 411490.6.peg.2131.
- Chloride [extracellular space] <-> Chloride [cytosol]. Major Facilitator(MFS) TCDB:2.A.1.14.6, encoded by 411490.6.peg.3164.
- ATP [cytosol] + Cu2+ [extracellular space] + H2O [cytosol] -> ADP [cytosol] + Cu2+ [cytosol] + H+ [cytosol] + phosphate [cytosol]. Copper transport via ABC system (EC 3.6.3.4), encoded by 411490.6.peg.1488 or 411490.6.peg.1577.
- ATP [cytosol] + Cu2+ [cytosol] + H2O [cytosol] -> ADP [cytosol] + Cu2+ [extracellular space] + H+ [cytosol] + phosphate [cytosol]. Copper export via ATPase (EC 3.6.3, 3.6.3.4), encoded by 411490.6.peg.1488 or 411490.6.peg.1577.
- ATP [cytosol] + H2O [cytosol] + potassium [extracellular space] -> ADP [cytosol] + H+ [extracellular space] + potassium [cytosol] + phosphate [cytosol]. H+/K+ Gastric/Non-Gastric P-ATPase And ABC ATPase (EC 3.6.3.10, 3.6.3.12), encoded by 411490.6.peg.1108 and 411490.6.peg.1109 and 411490.6.peg.1110.
- potassium [extracellular space] <-> potassium [cytosol]. potassium transport via uniport reversible (facilitated diffusion), encoded by 411490.6.peg.1740.
- H+ [extracellular space] + potassium [cytosol] -> H+ [cytosol] + potassium [extracellular space]. potassium proton antiporter irreversible, encoded by (411490.6.peg.3245 and 411490.6.peg.3246) or 411490.6.peg.330 or 411490.6.peg.651.
- ATP [cytosol] + H2O [cytosol] + magnesium [extracellular space] -> ADP [cytosol] + H+ [cytosol] + magnesium [cytosol] + phosphate [cytosol]. magnesium transport via ABC system (EC 3.6.3.2), no gene assigned.
- magnesium [cytosol] <-> magnesium [extracellular space]. magnesium transport in/out via permease (no H+), encoded by 411490.6.peg.3266 or 411490.6.peg.3311 or 411490.6.peg.456 or 411490.6.peg.92.

Genes: 411490.6.peg.1476, 411490.6.peg.2190, 411490.6.peg.2192, 411490.6.peg.3140, 411490.6.peg.3413, 411490.6.peg.3414, 411490.6.peg.48, 411490.6.peg.738, 411490.6.peg.2690, 411490.6.peg.1882, 411490.6.peg.2430, 411490.6.peg.2734, 411490.6.peg.2869, 411490.6.peg.2990, 411490.6.peg.3326, 411490.6.peg.49, 411490.6.peg.1135, 411490.6.peg.126, 411490.6.peg.3374, 411490.6.peg.3025, 411490.6.peg.3203, 411490.6.peg.3378, 411490.6.peg.1488, 411490.6.peg.1577, 411490.6.peg.1133, 411490.6.peg.1146, 411490.6.peg.1147, 411490.6.peg.1148, 411490.6.peg.3493, 411490.6.peg.3499, 411490.6.peg.3311, 411490.6.peg.456, 411490.6.peg.92, 411490.6.peg.1821, 411490.6.peg.3253, 411490.6.peg.3243, 411490.6.peg.604, 411490.6.peg.622, 411490.6.peg.2771, 411490.6.peg.1937, 411490.6.peg.3422, 411490.6.peg.642, 411490.6.peg.643, 411490.6.peg.645, 411490.6.peg.729, 411490.6.peg.730, 411490.6.peg.870, 411490.6.peg.871, 411490.6.peg.924, 411490.6.peg.925, 411490.6.peg.1047, 411490.6.peg.1048, 411490.6.peg.1478, 411490.6.peg.1584, 411490.6.peg.1585, 411490.6.peg.2112, 411490.6.peg.2113, 411490.6.peg.2114, 411490.6.peg.3224, 411490.6.peg.3225, 411490.6.peg.3228, 411490.6.peg.3231, 411490.6.peg.95, 411490.6.peg.97, 411490.6.peg.2186, 411490.6.peg.2188, 411490.6.peg.752, 411490.6.peg.753, 411490.6.peg.754, 411490.6.peg.2623, 411490.6.peg.2624, 411490.6.peg.2625, 411490.6.peg.267, 411490.6.peg.269, 411490.6.peg.3512, 411490.6.peg.3513, 411490.6.peg.3514, 411490.6.peg.555, 411490.6.peg.558, 411490.6.peg.560, 411490.6.peg.2864, 411490.6.peg.2692, 411490.6.peg.2823, 411490.6.peg.3315, 411490.6.peg.2025, 411490.6.peg.2131, 411490.6.peg.3072, 411490.6.peg.3498, 411490.6.peg.517, 411490.6.peg.2166, 411490.6.peg.1108, 411490.6.peg.1109, 411490.6.peg.1110, 411490.6.peg.2997, 411490.6.peg.3083, 411490.6.peg.3084, 411490.6.peg.1740, 411490.6.peg.3245, 411490.6.peg.3246, 411490.6.peg.330, 411490.6.peg.651, 411490.6.peg.895, 411490.6.peg.1348, 411490.6.peg.1373, 411490.6.peg.1374, 411490.6.peg.1422, 411490.6.peg.1424, 411490.6.peg.1425, 411490.6.peg.2360, 411490.6.peg.2361, 411490.6.peg.2362, 411490.6.peg.2174, 411490.6.peg.2175, 411490.6.peg.3132, 411490.6.peg.3133, 411490.6.peg.3134, 411490.6.peg.744, 411490.6.peg.2457, 411490.6.peg.2458, 411490.6.peg.2460, 411490.6.peg.2712, 411490.6.peg.2713, 411490.6.peg.2714, 411490.6.peg.2715, 411490.6.peg.2719, 411490.6.peg.2722, 411490.6.peg.3175, 411490.6.peg.3176, 411490.6.peg.3181, 411490.6.peg.3330, 411490.6.peg.3333, 411490.6.peg.2799, 411490.6.peg.2801, 411490.6.peg.2904, 411490.6.peg.3143, 411490.6.peg.3144, 411490.6.peg.3145, 411490.6.peg.745, 411490.6.peg.3150, 411490.6.peg.3321, 411490.6.peg.3322, 411490.6.peg.3323, 411490.6.peg.3430, 411490.6.peg.3431, 411490.6.peg.54, 411490.6.peg.55, 411490.6.peg.56, 411490.6.peg.61, 411490.6.peg.1026, 411490.6.peg.1880, 411490.6.peg.1881, 411490.6.peg.1004, 411490.6.peg.1006, 411490.6.peg.2822, 411490.6.peg.3266, 411490.6.peg.1645, 411490.6.peg.202, 411490.6.peg.634, 411490.6.peg.638, 411490.6.peg.69, 411490.6.peg.72, 411490.6.peg.73, 411490.6.peg.903, 411490.6.peg.905, 411490.6.peg.910, 411490.6.peg.974, 411490.6.peg.1215, 411490.6.peg.513, 411490.6.peg.3115, 411490.6.peg.2566, 411490.6.peg.2567, 411490.6.peg.2568, 411490.6.peg.2569, 411490.6.peg.3244, 411490.6.peg.33, 411490.6.peg.413, 411490.6.peg.868, 411490.6.peg.3236, 411490.6.peg.3210, 411490.6.peg.624, 411490.6.peg.625, 411490.6.peg.626, 411490.6.peg.3076, 411490.6.peg.968, 411490.6.peg.2443, 411490.6.peg.2444, 411490.6.peg.2504, 411490.6.peg.2507, 411490.6.peg.2508, 411490.6.peg.2539, 411490.6.peg.2807, 411490.6.peg.2808, 411490.6.peg.2809, 411490.6.peg.2813, 411490.6.peg.2814, 411490.6.peg.2815, 411490.6.peg.3063, 411490.6.peg.3065, 411490.6.peg.354, 411490.6.peg.355, 411490.6.peg.356, 411490.6.peg.3477, 411490.6.peg.533, 411490.6.peg.569, 411490.6.peg.3468, 411490.6.peg.2105, 411490.6.peg.503, 411490.6.peg.536, 411490.6.peg.1468, 411490.6.peg.1469, 411490.6.peg.1470, 411490.6.peg.3164